One subsystem of KBase model GCF_000019285.1, a genome-scale metabolic model of Francisella philomiragia subsp. philomiragia ATCC 25017: 5 reactions and 9 genes.
The model file names no subsystems; reactions are grouped by the subsystem or pathway that their identifiers have in BiGG, VMH, KEGG or MetaCyc, so a group may be only a fragment of its pathway.

reaction | equation | compartment | EC | gene rule | PMID
gamma-L-Glutamyl-L-cysteine:glycine ligase (ADP-forming) | ATP + Glycine + gamma-Glutamylcysteine → ADP + Phosphate + GSH + H+ | cytosol | 6.3.2.3 | FPHI_RS09380 | -
glutathione gamma-glutamylaminopeptidase | H2O + GSH ⇌ L-Glutamate + Cys-Gly | cytosol | 2.3.2.2, 3.4.19.13 | FPHI_RS00235 | -
L-Glutamate:L-cysteine gamma-ligase (ADP-forming) | ATP + L-Glutamate + L-Cysteine → ADP + Phosphate + H+ + gamma-Glutamylcysteine | cytosol | 6.3.2.2 | FPHI_RS02780 | -
L-cysteinylglycine dipeptidase | H2O + Cys-Gly ⇌ Glycine + L-Cysteine | cytosol | 3.4.11.1, 3.4.11.2, 3.4.11.23 | FPHI_RS01800 or FPHI_RS00795 or FPHI_RS04275 or FPHI_RS07710 or FPHI_RS08700 or FPHI_RS07710 | -
glutathione:NADP+ oxidoreductase | NADP + 2 GSH ⇌ NADPH + H+ + Oxidized glutathione | cytosol | 1.6.4.2, 1.8.1.7 | FPHI_RS09215 | -

Genes: FPHI_RS09380, FPHI_RS02780, FPHI_RS01800, FPHI_RS00795, FPHI_RS04275, FPHI_RS07710, FPHI_RS08700, FPHI_RS00235, FPHI_RS09215

Subsystem: Glutathione metabolism